Pathway: Alanine, aspartate and glutamate metabolism - Mycobacterium tuberculosis H37Ra
KEGG pathway mra00250
Organism: Mycobacterium tuberculosis H37Ra (Prokaryotes > Bacteria > Actinomycetota > Mycobacterium)
Derived from the reference map by orthology, which does not show that the pathway is active here.
Class: Metabolism > Amino acid metabolism

GABA (gamma-Aminobutyrate) shunt (module M00027, complete in this genome)
(1) L-Glutamate => 4-Aminobutanoate. L-Glutamate <=> 4-Aminobutanoate + CO2 (R00261, EC 4.1.1.15). Catalysed by glutamate decarboxylase: gadB (MRA_3473).
(2) 4-Aminobutanoate <=> Succinate semialdehyde. 4-Aminobutanoate + 2-Oxoglutarate <=> Succinate semialdehyde + L-Glutamate (R01648, EC 2.6.1.19). Catalysed by 4-aminobutyrate aminotransferase / (S)-3-amino-2-methylpropionate transaminase / 5-aminovalerate transaminase: gabT (MRA_2618).
(3) Succinate semialdehyde => Succinate. Succinate semialdehyde + NAD+ + H2O <=> Succinate + NADH + H+ (R00713, EC 1.2.1.16). Catalysed by succinate-semialdehyde dehydrogenase / glutarate-semialdehyde dehydrogenase: gabD1 (MRA_0242), gabD2 (MRA_1741). Alternatively: Succinate semialdehyde + NADP+ + H2O <=> Succinate + NADPH + H+ (R00714, EC 1.2.1.16, 1.2.1.79). Catalysed by succinate-semialdehyde dehydrogenase / glutarate-semialdehyde dehydrogenase: gabD1, gabD2.

Further reactions
  L-Glutamate <=> Ammonia + 2-Oxoglutarate. L-Glutamate + NAD+ + H2O <=> 2-Oxoglutarate + Ammonia + NADH + H+ (R00243, EC 1.4.1.2). Catalysed by glutamate dehydrogenase: gdh (MRA_2501).
  L-Glutamate <=> Ammonia + 2-Oxoglutarate. L-Glutamate + NADP+ + H2O <=> 2-Oxoglutarate + Ammonia + NADPH + H+ (R00248, EC 1.4.1.13). Catalysed by glutamate synthase (NADPH) large chain: gltB (MRA_3899); glutamate synthase (NADPH) small chain: gltD (MRA_3898).
  L-Glutamine + 2-Oxoglutarate => L-Glutamate. 2 L-Glutamate + NADP+ <=> L-Glutamine + 2-Oxoglutarate + NADPH + H+ (R00114, EC 1.4.1.13). Catalysed by glutamate synthase (NADPH) large chain: gltB; glutamate synthase (NADPH) small chain: gltD.
  L-Glutamate => L-Glutamine. ATP + L-Glutamate + Ammonia <=> ADP + Orthophosphate + L-Glutamine (R00253, EC 6.3.1.2). Catalysed by glutamine synthetase: glnA3 (MRA_1889), glnA1 (MRA_2237), glnA2 (MRA_2239), glnA4 (MRA_2885).
  L-Glutamine => Ammonia + L-Glutamate. L-Glutamine + H2O <=> L-Glutamate + Ammonia (R00256, EC 3.5.1.2, 6.3.5.5). Catalysed by carbamoyl-phosphate synthase large subunit: carB (MRA_1393); carbamoyl-phosphate synthase small subunit: carA (MRA_1392); phosphoribosylformylglycinamidine synthase subunit PurQ / glutaminase: purQ (MRA_0798).
  L-Glutamine => Carbamoyl phosphate. 2 ATP + L-Glutamine + HCO3- + H2O <=> 2 ADP + Orthophosphate + L-Glutamate + Carbamoyl phosphate (R00575, EC 6.3.5.5). Catalysed by carbamoyl-phosphate synthase large subunit: carB; carbamoyl-phosphate synthase small subunit: carA.
  L-Glutamine => D-Glucosamine 6-phosphate. L-Glutamine + D-Fructose 6-phosphate <=> L-Glutamate + D-Glucosamine 6-phosphate (R00768, EC 2.6.1.16). Catalysed by glutamine---fructose-6-phosphate transaminase (isomerizing): glmS (MRA_3477).
  L-Glutamine => 5-Phosphoribosylamine. 5-Phosphoribosylamine + Diphosphate + L-Glutamate <=> L-Glutamine + 5-Phospho-alpha-D-ribose 1-diphosphate + H2O (R01072, EC 2.4.2.14). Catalysed by amidophosphoribosyltransferase: purF (MRA_0818).
  (S)-1-Pyrroline-5-carboxylate <=> L-Glutamate. (S)-1-Pyrroline-5-carboxylate + NAD+ + 2 H2O <=> L-Glutamate + NADH + H+ (R00707, EC 1.2.1.88). Catalysed by 1-pyrroline-5-carboxylate dehydrogenase: rocA (MRA_1197).
  (S)-1-Pyrroline-5-carboxylate <=> L-Glutamate. (S)-1-Pyrroline-5-carboxylate + NADP+ + 2 H2O <=> L-Glutamate + NADPH + H+ (R00708, EC 1.2.1.88). Catalysed by 1-pyrroline-5-carboxylate dehydrogenase: rocA.
  L-Alanine <=> Pyruvate. L-Alanine + 2-Oxoglutarate <=> Pyruvate + L-Glutamate (R00258, EC 2.6.1.2). Catalysed by alanine-synthesizing transaminase: aspC (MRA_0346).
  Pyruvate => L-Alanine. L-Alanine + NAD+ + H2O <=> Pyruvate + Ammonia + NADH + H+ (R00396, EC 1.4.1.1). Catalysed by alanine dehydrogenase: ald (MRA_2804).
  L-Aspartate => Oxaloacetate. L-Aspartate + H2O + Oxygen <=> Oxaloacetate + Ammonia + Hydrogen peroxide (R00357, EC 1.4.3.16). Catalysed by L-aspartate oxidase: nadB (MRA_1605).
  L-Asparagine => L-Aspartate. L-Asparagine + H2O <=> L-Aspartate + Ammonia (R00485, EC 3.5.1.1). Catalysed by L-asparaginase: ansA (MRA_1550).
  L-Aspartate <=> L-Asparagine. ATP + L-Aspartate + L-Glutamine + H2O <=> AMP + Diphosphate + L-Asparagine + L-Glutamate (R00578, EC 6.3.5.4). Catalysed by asparagine synthase (glutamine-hydrolysing): asnB (MRA_2217).
  L-Aspartate => N6-(1,2-Dicarboxyethyl)-AMP. GTP + IMP + L-Aspartate <=> GDP + Orthophosphate + N6-(1,2-Dicarboxyethyl)-AMP (R01135, EC 6.3.4.4). Catalysed by adenylosuccinate synthase: purA (MRA_0366).
  N6-(1,2-Dicarboxyethyl)-AMP => Fumarate. N6-(1,2-Dicarboxyethyl)-AMP <=> Fumarate + AMP (R01083, EC 4.3.2.2). Catalysed by adenylosuccinate lyase: purB (MRA_0786).
  L-Aspartate => N-Carbamoyl-L-aspartate. Carbamoyl phosphate + L-Aspartate <=> Orthophosphate + N-Carbamoyl-L-aspartate (R01397, EC 2.1.3.2). Catalysed by aspartate carbamoyltransferase catalytic subunit: pyrB (MRA_1389).
  L-Aspartate => N-(L-Arginino)succinate. ATP + L-Citrulline + L-Aspartate <=> AMP + Diphosphate + N-(L-Arginino)succinate (R01954, EC 6.3.4.5). Catalysed by argininosuccinate synthase: argG (MRA_1669).
  N-(L-Arginino)succinate => Fumarate. N-(L-Arginino)succinate <=> Fumarate + L-Arginine (R01086, EC 4.3.2.1). Catalysed by argininosuccinate lyase: argH (MRA_1670).

Modules complete in this genome
  GABA (gamma-Aminobutyrate) shunt (M00027)
